Path2Models BMID000000141382: Zeatin biosynthesis
Organism: Corynebacterium urealyticum (strain ATCC 43042 / DSM 7109)
1 reaction and 1 gene.
The model assigns no subsystems; reactions are grouped by the KEGG pathway of their KEGG reaction, so a group may be only a fragment of its pathway. Arrows are two-way because the pipeline did not curate directions.

1. delta2-isopentenyl-diphosphate:tRNA isopentenyltransferase (MNXR59223_i), EC 2.5.1.75, 2.5.1.8
   Dimethylallyl diphosphate + polynucleotide <=> diphosphate(3-) + tRNA containing 6-isopentenyladenosine  (intracellular)
   Genes: cur_0879